AGORA2 Blautia nov ERR1022294, a genome-scale metabolic model of Blautia nov ERR1022294: subsystems with one or two reactions

Fatty acid oxidation
- acyl carrier protein + Acetyl-CoA <=> Acetyl-ACP + Coenzyme A in the cytosol. Acetyl Coenzyme A Acp Transacylase (EC 2.3.1.38), encoded by ERR1022294.contigs.RAST.CDS.1481 and ERR1022294.contigs.RAST.CDS.1476.
- acyl carrier protein + Malonyl-CoA <=> Coenzyme A + Malonyl-[acyl-carrier protein] in the cytosol. Malonyl Coenzyme A-Acp Transacylase (EC 2.3.1.85), encoded by ERR1022294.contigs.RAST.CDS.1479.

Glutathione metabolism
- L-cysteinylglycine + Water => L-cysteine + Glycine in the cytosol. Alanyl Aminopeptidase (Cys-Gly) (EC 3.4.11.1, 3.4.11.2, 3.4.11.23, 3.4.13.-, 3.4.13.18), encoded by (ERR1022294.contigs.RAST.CDS.3441 or ERR1022294.contigs.RAST.CDS.3907) or ERR1022294.contigs.RAST.CDS.2536 or ERR1022294.contigs.RAST.CDS.1000.
- L-cysteinylglycine + L-glutamate => Reduced glutathione + Water in the cytosol. Gamma-glutamyltransferase (EC 2.3.2.2), no gene assigned.

Biotin metabolism
- Holocarboxylase (biotin covalent bound to Lys residue of apoC) + ATP + Bicarbonate => ADP + Carboxybiotin-carboxyl-carrier protein + proton + hydrogenphosphate in the cytosol. biotin-carboxyl-carrier-protein:carbon-dioxide ligase (ADP-forming), encoded by ERR1022294.contigs.RAST.CDS.1484 and unknown gene and ERR1022294.contigs.RAST.CDS.1482 and (ERR1022294.contigs.RAST.CDS.1167 or ERR1022294.contigs.RAST.CDS.1873).

Benzoate degradation
- 2-Carboxy-2,5-dihydro-5-oxofuran-2-acetate + proton => 5-Oxo-4,5-dihydrofuran-2-acetate + Carbon dioxide in the cytosol. 4-carboxymuconolactone decarboxylase (EC 4.1.1.44), encoded by ERR1022294.contigs.RAST.CDS.1810.

Methane metabolism
- CoM-S-S-CoB + Dihydromethanophenazine <=> Coenzyme B + Coenzyme M + Methanophenazine in the cytosol. Coenzyme B:coenzyme M:methanophenazine oxidoreductase (EC 1.8.98.1), encoded by ERR1022294.contigs.RAST.CDS.104 or ERR1022294.contigs.RAST.CDS.105 or ERR1022294.contigs.RAST.CDS.106.

Nucleotide sugar metabolism
- dTTP + D-Glucose 1-phosphate + proton => dTDP-glucose(2-) + Diphosphate in the cytosol. Glucose-1-Phosphate Thymidylyltransferase (EC 2.7.7.24), encoded by ERR1022294.contigs.RAST.CDS.1546 or ERR1022294.contigs.RAST.CDS.1744 or ERR1022294.contigs.RAST.CDS.3031 or ERR1022294.contigs.RAST.CDS.3463.
- dTDP-glucose(2-) => dTDP-4-dehydro-6-deoxy-alpha-D-glucose(2-) + Water in the cytosol. DTDPglucose 4, 6-Dehydratase (EC 4.2.1.46), encoded by ERR1022294.contigs.RAST.CDS.1545.

Lipopolysaccharide biosynthesis
- hydrogenphosphate + Sucrose <=> D-Fructose + D-Glucose 1-phosphate in the cytosol. Glucosyltransferase IV, reversible (EC 2.4.1.-), encoded by ERR1022294.contigs.RAST.CDS.544.
- dTDP-4-dehydro-6-deoxy-L-mannose(2-) + proton + Nicotinamide adenine dinucleotide phosphate - reduced <=> dTDP-L-rhamnose + Nicotinamide adenine dinucleotide phosphate in the cytosol. dTDP-4-dehydrorhamnose reductase, reversible (EC 1.1.1.133), encoded by ERR1022294.contigs.RAST.CDS.2131 or ERR1022294.contigs.RAST.CDS.1544 or ERR1022294.contigs.RAST.CDS.1515.

tRNA Charging
- L-Glutamyl-tRNA(Glu) + proton + Nicotinamide adenine dinucleotide phosphate - reduced => L-Glutamate 1-semialdehyde + Nicotinamide adenine dinucleotide phosphate + tRNA (Glu) in the cytosol. glutamyl-tRNA reductase (EC 1.2.1.70), encoded by ERR1022294.contigs.RAST.CDS.2470.
- ATP + L-glutamate + tRNA (Glu) => AMP + L-Glutamyl-tRNA(Glu) + Diphosphate in the cytosol. Glutamyl-tRNA synthetase (EC 6.1.1.17), encoded by ERR1022294.contigs.RAST.CDS.2236.

Squalene and cholesterol synthesis
- Isopentenyl diphosphate <=> Dimethylallyl diphosphate in the cytosol. Isopentenyl-Diphosphate D-Isomerase (EC 5.3.3.2), encoded by ERR1022294.contigs.RAST.CDS.1759.

Oxidative phosphorylation
- Water + Diphosphate => proton + 2 hydrogenphosphate in the cytosol. Inorganic Diphosphatase (EC 3.6.1.1), encoded by ERR1022294.contigs.RAST.CDS.2565.

Porphyrin and chlorophyll metabolism
- ATP + Reduced ferredoxin + Water + Protochlorophyllide => ADP + Chlorophyllide + Oxidized ferredoxin + hydrogenphosphate in the cytosol. ATP-dependent ferredoxin:protochlorophyllide-a 7,8-oxidoreductase, encoded by ERR1022294.contigs.RAST.CDS.2622.

Selenoamino acid metabolism
- ATP + Water + Selenide => AMP + hydrogenphosphate + Selenophosphate in the cytosol. Selenophosphate Synthase (EC 2.7.9.3), encoded by ERR1022294.contigs.RAST.CDS.1565.

ROS detoxification
- Hydrogen peroxide + Reduced thioredoxin => 2 Water + Oxidized thioredoxin in the cytosol. hydrogen peroxide reductase (thioredoxin) (EC 1.11.1.7), encoded by ERR1022294.contigs.RAST.CDS.2970 or ERR1022294.contigs.RAST.CDS.1286 or ERR1022294.contigs.RAST.CDS.1423 or ERR1022294.contigs.RAST.CDS.201 or ERR1022294.contigs.RAST.CDS.1290.

Sulfur metabolism
- proton + Nicotinamide adenine dinucleotide phosphate - reduced + Oxidized thioredoxin <=> Nicotinamide adenine dinucleotide phosphate + Reduced thioredoxin in the cytosol. Thioredoxin reductase (EC 1.8.1.9), encoded by ERR1022294.contigs.RAST.CDS.1285 or ERR1022294.contigs.RAST.CDS.2969.